One subsystem of YL31 (AGStecher/OMM12-Resource), a genome-scale metabolic model of Flavonifractor plautii: 9 reactions and 3 genes.

- H+ + Octanoyl-ACP + Malonyl-acyl-carrierprotein- → CO2 + 3-oxodecanoyl-acp + ACP in the cytosol. Octanoyl-[acyl-carrier protein]:malonyl-[acyl-carrier-protein] C-acyltransferase (decarboxylating) (EC 2.3.1.179, 2.3.1.41), encoded by QQR05408_1 or QQR05409_1 or QQR05412_1.
- Acetyl-CoA + ACP ⇌ CoA + Acetyl-ACP in the cytosol. acetyl-CoA:[acyl-carrier-protein] S-acetyltransferase (EC 2.3.1.85, 2.3.1.86), encoded by QQR05409_1 or QQR05412_1.
- H+ + Malonyl-acyl-carrierprotein- + Acetyl-ACP → CO2 + Acetoacetyl-ACP + ACP in the cytosol. Acyl-[acyl-carrier-protein]:malonyl-[acyl-carrier-protein] C-acyltransferase (decarboxylating) (EC 2.3.1.179, 2.3.1.41), encoded by QQR05408_1 or QQR05409_1 or QQR05412_1.
- Malonyl-CoA + ACP → CoA + Malonyl-acyl-carrierprotein- in the cytosol. Malonyl-CoA:[acyl-carrier-protein] S-malonyltransferase (EC 2.3.1.85, 2.3.1.86), encoded by QQR05409_1 or QQR05412_1.
- H+ + Myristoyl-ACP + Malonyl-acyl-carrierprotein- → CO2 + 3-oxohexadecanoyl-acp + ACP in the cytosol. Tetradecanoyl-[acyl-carrier protein]:malonyl-[acyl-carrier-protein] C-acyltransferase (decarboxylating) (EC 2.3.1.179, 2.3.1.41), encoded by QQR05408_1 or QQR05409_1 or QQR05412_1.
- H+ + Dodecanoyl-ACP + Malonyl-acyl-carrierprotein- → CO2 + 3-oxotetradecanoyl-acp + ACP in the cytosol. dodecanoyl-[acyl-carrier-protein]:malonyl-[acyl-carrier-protein] C-acyltransferase (decarboxylating) (EC 2.3.1.179, 2.3.1.41), encoded by QQR05408_1 or QQR05409_1 or QQR05412_1.
- H+ + Butyryl-ACP + Malonyl-acyl-carrierprotein- → CO2 + 3-Oxohexanoyl-[acp] + ACP in the cytosol. butyryl-[acyl-carrier protein]:malonyl-[acyl-carrier-protein] C-acyltransferase (decarboxylating) (EC 2.3.1.179, 2.3.1.41), encoded by QQR05408_1 or QQR05409_1 or QQR05412_1.
- H+ + Decanoyl-ACP + Malonyl-acyl-carrierprotein- → CO2 + 3-oxododecanoyl-acp + ACP in the cytosol. Decanoyl-[acyl-carrier protein]:malonyl-[acyl-carrier-protein] C-acyltransferase (decarboxylating) (EC 2.3.1.179, 2.3.1.41), encoded by QQR05408_1 or QQR05409_1 or QQR05412_1.
- H+ + Hexanoyl-ACP + Malonyl-acyl-carrierprotein- → CO2 + 3-oxooctanoyl-acp + ACP in the cytosol. hexanoyl-[acyl-carrier protein]:malonyl-[acyl-carrier-protein] C-acyltransferase (decarboxylating) (EC 2.3.1.179, 2.3.1.41), encoded by QQR05408_1 or QQR05409_1 or QQR05412_1.

Subsystem: PWY66-429